Purine synthesis in Citrobacter freundii ATCC 8090
Subsystem of AGORA2 Citrobacter freundii ATCC 8090, a genome-scale metabolic model of Citrobacter freundii ATCC 8090, version 2.01. It holds 13 reactions and 14 genes.

1. adenylsuccinate lyase, EC 4.3.2.2
   N6-(1,2-Dicarboxyethyl)-AMP <=> AMP + Fumarate  (cytosol)
   Genes: 1006003.3.peg.3333 or 1006003.3.peg.4462

2. adenylosuccinate lyase, EC 4.3.2.2
   (S)-2-[5-Amino-1-(5-phospho-D-ribosyl)imidazole-4-carboxamido]succinate <=> 5-Amino-1-(5-Phospho-D-ribosyl)imidazole-4-carboxamide + Fumarate  (cytosol)
   Genes: 1006003.3.peg.3333 or 1006003.3.peg.4462

3. Phosphoribosylaminoimidazolecarboxamide Formyltransferase, EC 2.1.2.3
   10-Formyltetrahydrofolate + 5-Amino-1-(5-Phospho-D-ribosyl)imidazole-4-carboxamide <=> 5-Formamido-1-(5-phospho-D-ribosyl)imidazole-4-carboxamide + 5,6,7,8-Tetrahydrofolate  (cytosol)
   Genes: 1006003.3.peg.4519

4. IMP Cyclohydrolase, EC 2.1.2.3, 3.5.4.10
   H2O + IMP <=> 5-Formamido-1-(5-phospho-D-ribosyl)imidazole-4-carboxamide  (cytosol)
   Genes: 1006003.3.peg.4519

5. Glutamine Phosphoribosyldiphosphate Amidotransferase, EC 2.4.2.14
   L-glutamine + H2O + 5-Phospho-alpha-D-ribose 1-diphosphate => L-glutamate + Diphosphate + 5-Phospho-beta-D-ribosylamine  (cytosol)
   Genes: 1006003.3.peg.2626

6. phosphoribosylglycinamide synthetase, EC 6.3.4.13
   ATP + Glycine + 5-Phospho-beta-D-ribosylamine => ADP + N1-(5-Phospho-D-ribosyl)glycinamide + H+ + phosphate  (cytosol)
   Genes: 1006003.3.peg.4520

7. phosphoribosylglycinamide formyltransferase, irreversible, EC 2.1.2.2
   10-Formyltetrahydrofolate + N1-(5-Phospho-D-ribosyl)glycinamide => N2-Formyl-N1-(5-phospho-D-ribosyl)glycinamide + H+ + 5,6,7,8-Tetrahydrofolate  (cytosol)
   Genes: 1006003.3.peg.2104 or 1006003.3.peg.4336

8. Phosphoribosylformylglycinamidine Synthase, EC 6.3.5.3
   ATP + N2-Formyl-N1-(5-phospho-D-ribosyl)glycinamide + L-glutamine + H2O => ADP + 2-(Formamido)-N1-(5-phospho-D-ribosyl)acetamidine + L-glutamate + H+ + phosphate  (cytosol)
   Genes: 1006003.3.peg.2036

9. phosphoribosylaminoimidazole synthase, EC 6.3.3.1
   ATP + 2-(Formamido)-N1-(5-phospho-D-ribosyl)acetamidine => ADP + 5-amino-1-(5-phospho-D-ribosyl)imidazole + 2 H+ + phosphate  (cytosol)
   Genes: 1006003.3.peg.2105

10. Phosphoribosylaminoimidazole carboxylase, EC 4.1.1.21
   5-amino-1-(5-phospho-D-ribosyl)imidazole + ATP + Bicarbonate => 5-amino-1-(5-phospho-D-ribosyl)imidazole-4-carboxylate + ADP + H+ + phosphate  (cytosol)
   Genes: 1006003.3.peg.215 or 1006003.3.peg.216

11. phosphoribosylaminoimidazolesuccinocarboxamide synthase, EC 6.3.2.6
   5-amino-1-(5-phospho-D-ribosyl)imidazole-4-carboxylate + L-aspartate + ATP => (S)-2-[5-Amino-1-(5-phospho-D-ribosyl)imidazole-4-carboxamido]succinate + ADP + H+ + phosphate  (cytosol)
   Genes: 1006003.3.peg.2121

12. GAR transformylase-T, EC 2.1.2.-
   ATP + Formate + N1-(5-Phospho-D-ribosyl)glycinamide => ADP + N2-Formyl-N1-(5-phospho-D-ribosyl)glycinamide + H+ + phosphate  (cytosol)
   Genes: g.23271.CDS.4032

13. Insosine Kinase, EC 2.7.1.73
   ATP + Inosine => ADP + H+ + IMP  (cytosol)
   Genes: g.23271.CDS.111